iML1515_TGECKO (SchubertP/DeleteriousGenes): Reactions with no subsystem (part 13 of 33)
Organism: Escherichia coli str. K-12 substr. MG1655
7020 reactions and 1496 genes.

1974. reverse use variable for MSO3tex
   1000 flux reverse coupling for R_MSO3tex -> 1000 ∆rG' reverse coupling for R_MSO3tex + simultaneous use for R_MSO3tex  (cytosol)

1975. transformed Gibbs energy of reaction for MSO3tex
   ∆rG' for R_MSO3tex + ∆rG' reverse coupling for R_MSO3tex <-> ∆rG' forward coupling for R_MSO3tex  (cytosol)

1976. forward use variable for MSO3tex
   1000 flux forward coupling for R_MSO3tex -> 1000 ∆rG' forward coupling for R_MSO3tex + simultaneous use for R_MSO3tex  (cytosol)

1977. forward use variable for TDP
   1000 flux forward coupling for R_TDP -> 1000 ∆rG' forward coupling for R_TDP  (cytosol)

1978. transformed Gibbs energy of reaction for TDP
   ∆rG' for R_TDP <-> ∆rG' forward coupling for R_TDP  (cytosol)

1979. forward use variable for 3PEPTabcpp
   1000 flux forward coupling for R_3PEPTabcpp -> 1000 ∆rG' forward coupling for R_3PEPTabcpp  (cytosol)

1980. transformed Gibbs energy of reaction for 3PEPTabcpp
   ∆rG' for R_3PEPTabcpp <-> ∆rG' forward coupling for R_3PEPTabcpp  (cytosol)

1981. forward use variable for 4PEPTabcpp
   1000 flux forward coupling for R_4PEPTabcpp -> 1000 ∆rG' forward coupling for R_4PEPTabcpp  (cytosol)

1982. transformed Gibbs energy of reaction for 4PEPTabcpp
   ∆rG' for R_4PEPTabcpp <-> ∆rG' forward coupling for R_4PEPTabcpp  (cytosol)

1983. reverse use variable for 3GMPtex
   1000 flux reverse coupling for R_3GMPtex -> 1000 ∆rG' reverse coupling for R_3GMPtex + simultaneous use for R_3GMPtex  (cytosol)

1984. transformed Gibbs energy of reaction for 3GMPtex
   ∆rG' for R_3GMPtex + ∆rG' reverse coupling for R_3GMPtex <-> ∆rG' forward coupling for R_3GMPtex  (cytosol)

1985. forward use variable for 3GMPtex
   1000 flux forward coupling for R_3GMPtex -> 1000 ∆rG' forward coupling for R_3GMPtex + simultaneous use for R_3GMPtex  (cytosol)

1986. reverse use variable for FALDtpp
   1000 flux reverse coupling for R_FALDtpp -> 1000 ∆rG' reverse coupling for R_FALDtpp + simultaneous use for R_FALDtpp  (cytosol)

1987. transformed Gibbs energy of reaction for FALDtpp
   ∆rG' for R_FALDtpp + ∆rG' reverse coupling for R_FALDtpp <-> ∆rG' forward coupling for R_FALDtpp  (cytosol)

1988. forward use variable for FALDtpp
   1000 flux forward coupling for R_FALDtpp -> 1000 ∆rG' forward coupling for R_FALDtpp + simultaneous use for R_FALDtpp  (cytosol)

1989. forward use variable for AGM3Pt2pp
   1000 flux forward coupling for R_AGM3Pt2pp -> 1000 ∆rG' forward coupling for R_AGM3Pt2pp  (cytosol)

1990. transformed Gibbs energy of reaction for AGM3Pt2pp
   ∆rG' for R_AGM3Pt2pp <-> ∆rG' forward coupling for R_AGM3Pt2pp  (cytosol)

1991. reverse use variable for SO4tex
   1000 flux reverse coupling for R_SO4tex -> 1000 ∆rG' reverse coupling for R_SO4tex + simultaneous use for R_SO4tex  (cytosol)

1992. transformed Gibbs energy of reaction for SO4tex
   ∆rG' for R_SO4tex + ∆rG' reverse coupling for R_SO4tex <-> ∆rG' forward coupling for R_SO4tex  (cytosol)

1993. forward use variable for SO4tex
   1000 flux forward coupling for R_SO4tex -> 1000 ∆rG' forward coupling for R_SO4tex + simultaneous use for R_SO4tex  (cytosol)

1994. forward use variable for AGM4Pt2pp
   1000 flux forward coupling for R_AGM4Pt2pp -> 1000 ∆rG' forward coupling for R_AGM4Pt2pp  (cytosol)

1995. transformed Gibbs energy of reaction for AGM4Pt2pp
   ∆rG' for R_AGM4Pt2pp <-> ∆rG' forward coupling for R_AGM4Pt2pp  (cytosol)

1996. forward use variable for AGMt2pp
   1000 flux forward coupling for R_AGMt2pp -> 1000 ∆rG' forward coupling for R_AGMt2pp  (cytosol)

1997. transformed Gibbs energy of reaction for AGMt2pp
   ∆rG' for R_AGMt2pp <-> ∆rG' forward coupling for R_AGMt2pp  (cytosol)

1998. forward use variable for DAPAL
   1000 flux forward coupling for R_DAPAL -> 1000 ∆rG' forward coupling for R_DAPAL  (cytosol)

1999. transformed Gibbs energy of reaction for DAPAL
   ∆rG' for R_DAPAL <-> ∆rG' forward coupling for R_DAPAL  (cytosol)

2000. forward use variable for AMPTASECG
   1000 flux forward coupling for R_AMPTASECG -> 1000 ∆rG' forward coupling for R_AMPTASECG  (cytosol)

2001. transformed Gibbs energy of reaction for AMPTASECG
   ∆rG' for R_AMPTASECG <-> ∆rG' forward coupling for R_AMPTASECG  (cytosol)

2002. reverse use variable for DOPAtex
   1000 flux reverse coupling for R_DOPAtex -> 1000 ∆rG' reverse coupling for R_DOPAtex + simultaneous use for R_DOPAtex  (cytosol)

2003. transformed Gibbs energy of reaction for DOPAtex
   ∆rG' for R_DOPAtex + ∆rG' reverse coupling for R_DOPAtex <-> ∆rG' forward coupling for R_DOPAtex  (cytosol)

2004. forward use variable for DOPAtex
   1000 flux forward coupling for R_DOPAtex -> 1000 ∆rG' forward coupling for R_DOPAtex + simultaneous use for R_DOPAtex  (cytosol)

2005. reverse use variable for 4HOXPACDtex
   1000 flux reverse coupling for R_4HOXPACDtex -> 1000 ∆rG' reverse coupling for R_4HOXPACDtex + simultaneous use for R_4HOXPACDtex  (cytosol)

2006. transformed Gibbs energy of reaction for 4HOXPACDtex
   ∆rG' for R_4HOXPACDtex + ∆rG' reverse coupling for R_4HOXPACDtex <-> ∆rG' forward coupling for R_4HOXPACDtex  (cytosol)

2007. forward use variable for 4HOXPACDtex
   1000 flux forward coupling for R_4HOXPACDtex -> 1000 ∆rG' forward coupling for R_4HOXPACDtex + simultaneous use for R_4HOXPACDtex  (cytosol)

2008. forward use variable for LACZpp
   1000 flux forward coupling for R_LACZpp -> 1000 ∆rG' forward coupling for R_LACZpp  (cytosol)

2009. transformed Gibbs energy of reaction for LACZpp
   ∆rG' for R_LACZpp <-> ∆rG' forward coupling for R_LACZpp  (cytosol)

2010. reverse use variable for SPMDtex
   1000 flux reverse coupling for R_SPMDtex -> 1000 ∆rG' reverse coupling for R_SPMDtex + simultaneous use for R_SPMDtex  (cytosol)

2011. transformed Gibbs energy of reaction for SPMDtex
   ∆rG' for R_SPMDtex + ∆rG' reverse coupling for R_SPMDtex <-> ∆rG' forward coupling for R_SPMDtex  (cytosol)

2012. forward use variable for SPMDtex
   1000 flux forward coupling for R_SPMDtex -> 1000 ∆rG' forward coupling for R_SPMDtex + simultaneous use for R_SPMDtex  (cytosol)

2013. forward use variable for GPDDA1pp
   1000 flux forward coupling for R_GPDDA1pp -> 1000 ∆rG' forward coupling for R_GPDDA1pp  (cytosol)

2014. transformed Gibbs energy of reaction for GPDDA1pp
   ∆rG' for R_GPDDA1pp <-> ∆rG' forward coupling for R_GPDDA1pp  (cytosol)

2015. forward use variable for GPDDA5pp
   1000 flux forward coupling for R_GPDDA5pp -> 1000 ∆rG' forward coupling for R_GPDDA5pp  (cytosol)

2016. transformed Gibbs energy of reaction for GPDDA5pp
   ∆rG' for R_GPDDA5pp <-> ∆rG' forward coupling for R_GPDDA5pp  (cytosol)

2017. reverse use variable for ETHAtex
   1000 flux reverse coupling for R_ETHAtex -> 1000 ∆rG' reverse coupling for R_ETHAtex + simultaneous use for R_ETHAtex  (cytosol)

2018. transformed Gibbs energy of reaction for ETHAtex
   ∆rG' for R_ETHAtex + ∆rG' reverse coupling for R_ETHAtex <-> ∆rG' forward coupling for R_ETHAtex  (cytosol)

2019. forward use variable for ETHAtex
   1000 flux forward coupling for R_ETHAtex -> 1000 ∆rG' forward coupling for R_ETHAtex + simultaneous use for R_ETHAtex  (cytosol)

2020. reverse use variable for G3PStex
   1000 flux reverse coupling for R_G3PStex -> 1000 ∆rG' reverse coupling for R_G3PStex + simultaneous use for R_G3PStex  (cytosol)

2021. transformed Gibbs energy of reaction for G3PStex
   ∆rG' for R_G3PStex + ∆rG' reverse coupling for R_G3PStex <-> ∆rG' forward coupling for R_G3PStex  (cytosol)

2022. forward use variable for G3PStex
   1000 flux forward coupling for R_G3PStex -> 1000 ∆rG' forward coupling for R_G3PStex + simultaneous use for R_G3PStex  (cytosol)

2023. forward use variable for PTHRpp
   1000 flux forward coupling for R_PTHRpp -> 1000 ∆rG' forward coupling for R_PTHRpp  (cytosol)

2024. transformed Gibbs energy of reaction for PTHRpp
   ∆rG' for R_PTHRpp <-> ∆rG' forward coupling for R_PTHRpp  (cytosol)

2025. forward use variable for FLVR
   1000 flux forward coupling for R_FLVR -> 1000 ∆rG' forward coupling for R_FLVR  (cytosol)

2026. transformed Gibbs energy of reaction for FLVR
   ∆rG' for R_FLVR <-> ∆rG' forward coupling for R_FLVR  (cytosol)

2027. reverse use variable for SUCCtex
   1000 flux reverse coupling for R_SUCCtex -> 1000 ∆rG' reverse coupling for R_SUCCtex + simultaneous use for R_SUCCtex  (cytosol)

2028. transformed Gibbs energy of reaction for SUCCtex
   ∆rG' for R_SUCCtex + ∆rG' reverse coupling for R_SUCCtex <-> ∆rG' forward coupling for R_SUCCtex  (cytosol)

2029. forward use variable for SUCCtex
   1000 flux forward coupling for R_SUCCtex -> 1000 ∆rG' forward coupling for R_SUCCtex + simultaneous use for R_SUCCtex  (cytosol)

2030. reverse use variable for SUCRtex
   1000 flux reverse coupling for R_SUCRtex -> 1000 ∆rG' reverse coupling for R_SUCRtex + simultaneous use for R_SUCRtex  (cytosol)

2031. transformed Gibbs energy of reaction for SUCRtex
   ∆rG' for R_SUCRtex + ∆rG' reverse coupling for R_SUCRtex <-> ∆rG' forward coupling for R_SUCRtex  (cytosol)

2032. forward use variable for SUCRtex
   1000 flux forward coupling for R_SUCRtex -> 1000 ∆rG' forward coupling for R_SUCRtex + simultaneous use for R_SUCRtex  (cytosol)

2033. forward use variable for FDMO2
   1000 flux forward coupling for R_FDMO2 -> 1000 ∆rG' forward coupling for R_FDMO2  (cytosol)

2034. transformed Gibbs energy of reaction for FDMO2
   ∆rG' for R_FDMO2 <-> ∆rG' forward coupling for R_FDMO2  (cytosol)

2035. forward use variable for LALGP
   1000 flux forward coupling for R_LALGP -> 1000 ∆rG' forward coupling for R_LALGP  (cytosol)

2036. transformed Gibbs energy of reaction for LALGP
   ∆rG' for R_LALGP <-> ∆rG' forward coupling for R_LALGP  (cytosol)

2037. forward use variable for AGM4PApp
   1000 flux forward coupling for R_AGM4PApp -> 1000 ∆rG' forward coupling for R_AGM4PApp  (cytosol)

2038. transformed Gibbs energy of reaction for AGM4PApp
   ∆rG' for R_AGM4PApp <-> ∆rG' forward coupling for R_AGM4PApp  (cytosol)

2039. reverse use variable for ARABDI
   1000 flux reverse coupling for R_ARABDI -> 1000 ∆rG' reverse coupling for R_ARABDI + simultaneous use for R_ARABDI  (cytosol)

2040. transformed Gibbs energy of reaction for ARABDI
   ∆rG' for R_ARABDI + ∆rG' reverse coupling for R_ARABDI <-> ∆rG' forward coupling for R_ARABDI  (cytosol)

2041. forward use variable for ARABDI
   1000 flux forward coupling for R_ARABDI -> 1000 ∆rG' forward coupling for R_ARABDI + simultaneous use for R_ARABDI  (cytosol)

2042. forward use variable for SKMt2pp
   1000 flux forward coupling for R_SKMt2pp -> 1000 ∆rG' forward coupling for R_SKMt2pp  (cytosol)

2043. transformed Gibbs energy of reaction for SKMt2pp
   ∆rG' for R_SKMt2pp <-> ∆rG' forward coupling for R_SKMt2pp  (cytosol)

2044. forward use variable for FE2t2pp
   1000 flux forward coupling for R_FE2t2pp -> 1000 ∆rG' forward coupling for R_FE2t2pp  (cytosol)

2045. transformed Gibbs energy of reaction for FE2t2pp
   ∆rG' for R_FE2t2pp <-> ∆rG' forward coupling for R_FE2t2pp  (cytosol)

2046. reverse use variable for GLYC2Ptex
   1000 flux reverse coupling for R_GLYC2Ptex -> 1000 ∆rG' reverse coupling for R_GLYC2Ptex + simultaneous use for R_GLYC2Ptex  (cytosol)

2047. transformed Gibbs energy of reaction for GLYC2Ptex
   ∆rG' for R_GLYC2Ptex + ∆rG' reverse coupling for R_GLYC2Ptex <-> ∆rG' forward coupling for R_GLYC2Ptex  (cytosol)

2048. forward use variable for GLYC2Ptex
   1000 flux forward coupling for R_GLYC2Ptex -> 1000 ∆rG' forward coupling for R_GLYC2Ptex + simultaneous use for R_GLYC2Ptex  (cytosol)

2049. reverse use variable for PSERtex
   1000 flux reverse coupling for R_PSERtex -> 1000 ∆rG' reverse coupling for R_PSERtex + simultaneous use for R_PSERtex  (cytosol)

2050. transformed Gibbs energy of reaction for PSERtex
   ∆rG' for R_PSERtex + ∆rG' reverse coupling for R_PSERtex <-> ∆rG' forward coupling for R_PSERtex  (cytosol)

2051. forward use variable for PSERtex
   1000 flux forward coupling for R_PSERtex -> 1000 ∆rG' forward coupling for R_PSERtex + simultaneous use for R_PSERtex  (cytosol)

2052. reverse use variable for TARTRtex
   1000 flux reverse coupling for R_TARTRtex -> 1000 ∆rG' reverse coupling for R_TARTRtex + simultaneous use for R_TARTRtex  (cytosol)

2053. transformed Gibbs energy of reaction for TARTRtex
   ∆rG' for R_TARTRtex + ∆rG' reverse coupling for R_TARTRtex <-> ∆rG' forward coupling for R_TARTRtex  (cytosol)

2054. forward use variable for TARTRtex
   1000 flux forward coupling for R_TARTRtex -> 1000 ∆rG' forward coupling for R_TARTRtex + simultaneous use for R_TARTRtex  (cytosol)

2055. reverse use variable for R5Ptex
   1000 flux reverse coupling for R_R5Ptex -> 1000 ∆rG' reverse coupling for R_R5Ptex + simultaneous use for R_R5Ptex  (cytosol)

2056. transformed Gibbs energy of reaction for R5Ptex
   ∆rG' for R_R5Ptex + ∆rG' reverse coupling for R_R5Ptex <-> ∆rG' forward coupling for R_R5Ptex  (cytosol)

2057. forward use variable for R5Ptex
   1000 flux forward coupling for R_R5Ptex -> 1000 ∆rG' forward coupling for R_R5Ptex + simultaneous use for R_R5Ptex  (cytosol)

2058. reverse use variable for THRPtex
   1000 flux reverse coupling for R_THRPtex -> 1000 ∆rG' reverse coupling for R_THRPtex + simultaneous use for R_THRPtex  (cytosol)

2059. transformed Gibbs energy of reaction for THRPtex
   ∆rG' for R_THRPtex + ∆rG' reverse coupling for R_THRPtex <-> ∆rG' forward coupling for R_THRPtex  (cytosol)

2060. forward use variable for THRPtex
   1000 flux forward coupling for R_THRPtex -> 1000 ∆rG' forward coupling for R_THRPtex + simultaneous use for R_THRPtex  (cytosol)

2061. reverse use variable for TYRPtex
   1000 flux reverse coupling for R_TYRPtex -> 1000 ∆rG' reverse coupling for R_TYRPtex + simultaneous use for R_TYRPtex  (cytosol)

2062. transformed Gibbs energy of reaction for TYRPtex
   ∆rG' for R_TYRPtex + ∆rG' reverse coupling for R_TYRPtex <-> ∆rG' forward coupling for R_TYRPtex  (cytosol)

2063. forward use variable for TYRPtex
   1000 flux forward coupling for R_TYRPtex -> 1000 ∆rG' forward coupling for R_TYRPtex + simultaneous use for R_TYRPtex  (cytosol)

2064. forward use variable for R5PPpp
   1000 flux forward coupling for R_R5PPpp -> 1000 ∆rG' forward coupling for R_R5PPpp  (cytosol)

2065. transformed Gibbs energy of reaction for R5PPpp
   ∆rG' for R_R5PPpp <-> ∆rG' forward coupling for R_R5PPpp  (cytosol)

2066. forward use variable for PSP_Lpp
   1000 flux forward coupling for R_PSP_Lpp -> 1000 ∆rG' forward coupling for R_PSP_Lpp  (cytosol)

2067. transformed Gibbs energy of reaction for PSP_Lpp
   ∆rG' for R_PSP_Lpp <-> ∆rG' forward coupling for R_PSP_Lpp  (cytosol)

2068. forward use variable for TYRPpp
   1000 flux forward coupling for R_TYRPpp -> 1000 ∆rG' forward coupling for R_TYRPpp  (cytosol)

2069. transformed Gibbs energy of reaction for TYRPpp
   ∆rG' for R_TYRPpp <-> ∆rG' forward coupling for R_TYRPpp  (cytosol)

2070. forward use variable for R1PK
   1000 flux forward coupling for R_R1PK -> 1000 ∆rG' forward coupling for R_R1PK  (cytosol)

2071. transformed Gibbs energy of reaction for R1PK
   ∆rG' for R_R1PK <-> ∆rG' forward coupling for R_R1PK  (cytosol)

2072. forward use variable for R15BPK
   1000 flux forward coupling for R_R15BPK -> 1000 ∆rG' forward coupling for R_R15BPK  (cytosol)

2073. transformed Gibbs energy of reaction for R15BPK
   ∆rG' for R_R15BPK <-> ∆rG' forward coupling for R_R15BPK  (cytosol)

2074. reverse use variable for TAURtex
   1000 flux reverse coupling for R_TAURtex -> 1000 ∆rG' reverse coupling for R_TAURtex + simultaneous use for R_TAURtex  (cytosol)

2075. transformed Gibbs energy of reaction for TAURtex
   ∆rG' for R_TAURtex + ∆rG' reverse coupling for R_TAURtex <-> ∆rG' forward coupling for R_TAURtex  (cytosol)

2076. forward use variable for TAURtex
   1000 flux forward coupling for R_TAURtex -> 1000 ∆rG' forward coupling for R_TAURtex + simultaneous use for R_TAURtex  (cytosol)

2077. forward use variable for FACOAE181
   1000 flux forward coupling for R_FACOAE181 -> 1000 ∆rG' forward coupling for R_FACOAE181  (cytosol)

2078. transformed Gibbs energy of reaction for FACOAE181
   ∆rG' for R_FACOAE181 <-> ∆rG' forward coupling for R_FACOAE181  (cytosol)

2079. forward use variable for FACOAE160
   1000 flux forward coupling for R_FACOAE160 -> 1000 ∆rG' forward coupling for R_FACOAE160  (cytosol)

2080. transformed Gibbs energy of reaction for FACOAE160
   ∆rG' for R_FACOAE160 <-> ∆rG' forward coupling for R_FACOAE160  (cytosol)

2081. forward use variable for FACOAE140
   1000 flux forward coupling for R_FACOAE140 -> 1000 ∆rG' forward coupling for R_FACOAE140  (cytosol)

2082. transformed Gibbs energy of reaction for FACOAE140
   ∆rG' for R_FACOAE140 <-> ∆rG' forward coupling for R_FACOAE140  (cytosol)

2083. forward use variable for LEUabcpp
   1000 flux forward coupling for R_LEUabcpp -> 1000 ∆rG' forward coupling for R_LEUabcpp  (cytosol)

2084. transformed Gibbs energy of reaction for LEUabcpp
   ∆rG' for R_LEUabcpp <-> ∆rG' forward coupling for R_LEUabcpp  (cytosol)

2085. reverse use variable for L_LACt2rpp
   1000 flux reverse coupling for R_L_LACt2rpp -> 1000 ∆rG' reverse coupling for R_L_LACt2rpp + simultaneous use for R_L_LACt2rpp  (cytosol)

2086. transformed Gibbs energy of reaction for L_LACt2rpp
   ∆rG' for R_L_LACt2rpp + ∆rG' reverse coupling for R_L_LACt2rpp <-> ∆rG' forward coupling for R_L_LACt2rpp  (cytosol)

2087. forward use variable for L_LACt2rpp
   1000 flux forward coupling for R_L_LACt2rpp -> 1000 ∆rG' forward coupling for R_L_LACt2rpp + simultaneous use for R_L_LACt2rpp  (cytosol)

2088. forward use variable for MALt2_2pp
   1000 flux forward coupling for R_MALt2_2pp -> 1000 ∆rG' forward coupling for R_MALt2_2pp  (cytosol)

2089. transformed Gibbs energy of reaction for MALt2_2pp
   ∆rG' for R_MALt2_2pp <-> ∆rG' forward coupling for R_MALt2_2pp  (cytosol)

2090. reverse use variable for THRtex
   1000 flux reverse coupling for R_THRtex -> 1000 ∆rG' reverse coupling for R_THRtex + simultaneous use for R_THRtex  (cytosol)

2091. transformed Gibbs energy of reaction for THRtex
   ∆rG' for R_THRtex + ∆rG' reverse coupling for R_THRtex <-> ∆rG' forward coupling for R_THRtex  (cytosol)

2092. forward use variable for THRtex
   1000 flux forward coupling for R_THRtex -> 1000 ∆rG' forward coupling for R_THRtex + simultaneous use for R_THRtex  (cytosol)

2093. forward use variable for CPGNUtpp
   1000 flux forward coupling for R_CPGNUtpp -> 1000 ∆rG' forward coupling for R_CPGNUtpp  (cytosol)

2094. forward use variable for CPGNUtex
   1000 flux forward coupling for R_CPGNUtex -> 1000 ∆rG' forward coupling for R_CPGNUtex  (cytosol)

2095. transformed Gibbs energy of reaction for CPGNUtex
   ∆rG' for R_CPGNUtex <-> ∆rG' forward coupling for R_CPGNUtex  (cytosol)

2096. forward use variable for MALt2_3pp
   1000 flux forward coupling for R_MALt2_3pp -> 1000 ∆rG' forward coupling for R_MALt2_3pp  (cytosol)

2097. transformed Gibbs energy of reaction for MALt2_3pp
   ∆rG' for R_MALt2_3pp <-> ∆rG' forward coupling for R_MALt2_3pp  (cytosol)

2098. forward use variable for MALTabcpp
   1000 flux forward coupling for R_MALTabcpp -> 1000 ∆rG' forward coupling for R_MALTabcpp  (cytosol)

2099. transformed Gibbs energy of reaction for MALTabcpp
   ∆rG' for R_MALTabcpp <-> ∆rG' forward coupling for R_MALTabcpp  (cytosol)

2100. forward use variable for MALTHXabcpp
   1000 flux forward coupling for R_MALTHXabcpp -> 1000 ∆rG' forward coupling for R_MALTHXabcpp  (cytosol)

2101. transformed Gibbs energy of reaction for MALTHXabcpp
   ∆rG' for R_MALTHXabcpp <-> ∆rG' forward coupling for R_MALTHXabcpp  (cytosol)

2102. forward use variable for MALTPTabcpp
   1000 flux forward coupling for R_MALTPTabcpp -> 1000 ∆rG' forward coupling for R_MALTPTabcpp  (cytosol)

2103. transformed Gibbs energy of reaction for MALTPTabcpp
   ∆rG' for R_MALTPTabcpp <-> ∆rG' forward coupling for R_MALTPTabcpp  (cytosol)

2104. forward use variable for MALTTRabcpp
   1000 flux forward coupling for R_MALTTRabcpp -> 1000 ∆rG' forward coupling for R_MALTTRabcpp  (cytosol)

2105. transformed Gibbs energy of reaction for MALTTRabcpp
   ∆rG' for R_MALTTRabcpp <-> ∆rG' forward coupling for R_MALTTRabcpp  (cytosol)

2106. reverse use variable for THMDtex
   1000 flux reverse coupling for R_THMDtex -> 1000 ∆rG' reverse coupling for R_THMDtex + simultaneous use for R_THMDtex  (cytosol)

2107. transformed Gibbs energy of reaction for THMDtex
   ∆rG' for R_THMDtex + ∆rG' reverse coupling for R_THMDtex <-> ∆rG' forward coupling for R_THMDtex  (cytosol)

2108. forward use variable for THMDtex
   1000 flux forward coupling for R_THMDtex -> 1000 ∆rG' forward coupling for R_THMDtex + simultaneous use for R_THMDtex  (cytosol)

2109. forward use variable for MALTTTRabcpp
   1000 flux forward coupling for R_MALTTTRabcpp -> 1000 ∆rG' forward coupling for R_MALTTTRabcpp  (cytosol)

2110. transformed Gibbs energy of reaction for MALTTTRabcpp
   ∆rG' for R_MALTTTRabcpp <-> ∆rG' forward coupling for R_MALTTTRabcpp  (cytosol)

2111. forward use variable for MAN6Pt6_2pp
   1000 flux forward coupling for R_MAN6Pt6_2pp -> 1000 ∆rG' forward coupling for R_MAN6Pt6_2pp  (cytosol)

2112. transformed Gibbs energy of reaction for MAN6Pt6_2pp
   ∆rG' for R_MAN6Pt6_2pp <-> ∆rG' forward coupling for R_MAN6Pt6_2pp  (cytosol)

2113. forward use variable for FACOAL80t2pp
   1000 flux forward coupling for R_FACOAL80t2pp -> 1000 ∆rG' forward coupling for R_FACOAL80t2pp  (cytosol)

2114. transformed Gibbs energy of reaction for FACOAL80t2pp
   ∆rG' for R_FACOAL80t2pp <-> ∆rG' forward coupling for R_FACOAL80t2pp  (cytosol)

2115. forward use variable for PPGPPDP
   1000 flux forward coupling for R_PPGPPDP -> 1000 ∆rG' forward coupling for R_PPGPPDP  (cytosol)

2116. transformed Gibbs energy of reaction for PPGPPDP
   ∆rG' for R_PPGPPDP <-> ∆rG' forward coupling for R_PPGPPDP  (cytosol)

2117. forward use variable for MANGLYCptspp
   1000 flux forward coupling for R_MANGLYCptspp -> 1000 ∆rG' forward coupling for R_MANGLYCptspp  (cytosol)

2118. transformed Gibbs energy of reaction for MANGLYCptspp
   ∆rG' for R_MANGLYCptspp <-> ∆rG' forward coupling for R_MANGLYCptspp  (cytosol)

2119. forward use variable for METabcpp
   1000 flux forward coupling for R_METabcpp -> 1000 ∆rG' forward coupling for R_METabcpp  (cytosol)

2120. transformed Gibbs energy of reaction for METabcpp
   ∆rG' for R_METabcpp <-> ∆rG' forward coupling for R_METabcpp  (cytosol)

2121. reverse use variable for CITtex
   1000 flux reverse coupling for R_CITtex -> 1000 ∆rG' reverse coupling for R_CITtex + simultaneous use for R_CITtex  (cytosol)

2122. transformed Gibbs energy of reaction for CITtex
   ∆rG' for R_CITtex + ∆rG' reverse coupling for R_CITtex <-> ∆rG' forward coupling for R_CITtex  (cytosol)

2123. forward use variable for CITtex
   1000 flux forward coupling for R_CITtex -> 1000 ∆rG' forward coupling for R_CITtex + simultaneous use for R_CITtex  (cytosol)

2124. reverse use variable for ACGAtex
   1000 flux reverse coupling for R_ACGAtex -> 1000 ∆rG' reverse coupling for R_ACGAtex + simultaneous use for R_ACGAtex  (cytosol)

2125. transformed Gibbs energy of reaction for ACGAtex
   ∆rG' for R_ACGAtex + ∆rG' reverse coupling for R_ACGAtex <-> ∆rG' forward coupling for R_ACGAtex  (cytosol)

2126. forward use variable for ACGAtex
   1000 flux forward coupling for R_ACGAtex -> 1000 ∆rG' forward coupling for R_ACGAtex + simultaneous use for R_ACGAtex  (cytosol)

2127. forward use variable for DDCAtexi
   1000 flux forward coupling for R_DDCAtexi -> 1000 ∆rG' forward coupling for R_DDCAtexi  (cytosol)

2128. forward use variable for TTDCAtexi
   1000 flux forward coupling for R_TTDCAtexi -> 1000 ∆rG' forward coupling for R_TTDCAtexi  (cytosol)

2129. forward use variable for HDCAtexi
   1000 flux forward coupling for R_HDCAtexi -> 1000 ∆rG' forward coupling for R_HDCAtexi  (cytosol)

2130. transformed Gibbs energy of reaction for HDCAtexi
   ∆rG' for R_HDCAtexi <-> ∆rG' forward coupling for R_HDCAtexi  (cytosol)

2131. forward use variable for GUACYC
   1000 flux forward coupling for R_GUACYC -> 1000 ∆rG' forward coupling for R_GUACYC  (cytosol)

2132. transformed Gibbs energy of reaction for GUACYC
   ∆rG' for R_GUACYC <-> ∆rG' forward coupling for R_GUACYC  (cytosol)

2133. forward use variable for GGPTRCS
   1000 flux forward coupling for R_GGPTRCS -> 1000 ∆rG' forward coupling for R_GGPTRCS  (cytosol)

2134. transformed Gibbs energy of reaction for GGPTRCS
   ∆rG' for R_GGPTRCS <-> ∆rG' forward coupling for R_GGPTRCS  (cytosol)

2135. forward use variable for RMNtpp
   1000 flux forward coupling for R_RMNtpp -> 1000 ∆rG' forward coupling for R_RMNtpp  (cytosol)

2136. transformed Gibbs energy of reaction for RMNtpp
   ∆rG' for R_RMNtpp <-> ∆rG' forward coupling for R_RMNtpp  (cytosol)

2137. forward use variable for 23PDE2pp
   1000 flux forward coupling for R_23PDE2pp -> 1000 ∆rG' forward coupling for R_23PDE2pp  (cytosol)

2138. transformed Gibbs energy of reaction for 23PDE2pp
   ∆rG' for R_23PDE2pp <-> ∆rG' forward coupling for R_23PDE2pp  (cytosol)

2139. forward use variable for 23PDE4pp
   1000 flux forward coupling for R_23PDE4pp -> 1000 ∆rG' forward coupling for R_23PDE4pp  (cytosol)

2140. transformed Gibbs energy of reaction for 23PDE4pp
   ∆rG' for R_23PDE4pp <-> ∆rG' forward coupling for R_23PDE4pp  (cytosol)

2141. forward use variable for 23PDE9pp
   1000 flux forward coupling for R_23PDE9pp -> 1000 ∆rG' forward coupling for R_23PDE9pp  (cytosol)

2142. transformed Gibbs energy of reaction for 23PDE9pp
   ∆rG' for R_23PDE9pp <-> ∆rG' forward coupling for R_23PDE9pp  (cytosol)

2143. reverse use variable for METDtex
   1000 flux reverse coupling for R_METDtex -> 1000 ∆rG' reverse coupling for R_METDtex + simultaneous use for R_METDtex  (cytosol)

2144. transformed Gibbs energy of reaction for METDtex
   ∆rG' for R_METDtex + ∆rG' reverse coupling for R_METDtex <-> ∆rG' forward coupling for R_METDtex  (cytosol)

2145. forward use variable for METDtex
   1000 flux forward coupling for R_METDtex -> 1000 ∆rG' forward coupling for R_METDtex + simultaneous use for R_METDtex  (cytosol)

2146. forward use variable for SUCCt2_3pp
   1000 flux forward coupling for R_SUCCt2_3pp -> 1000 ∆rG' forward coupling for R_SUCCt2_3pp  (cytosol)

2147. transformed Gibbs energy of reaction for SUCCt2_3pp
   ∆rG' for R_SUCCt2_3pp <-> ∆rG' forward coupling for R_SUCCt2_3pp  (cytosol)

2148. forward use variable for MNLptspp
   1000 flux forward coupling for R_MNLptspp -> 1000 ∆rG' forward coupling for R_MNLptspp  (cytosol)

2149. transformed Gibbs energy of reaction for MNLptspp
   ∆rG' for R_MNLptspp <-> ∆rG' forward coupling for R_MNLptspp  (cytosol)

2150. forward use variable for ATPHs
   1000 flux forward coupling for R_ATPHs -> 1000 ∆rG' forward coupling for R_ATPHs  (cytosol)

2151. transformed Gibbs energy of reaction for ATPHs
   ∆rG' for R_ATPHs <-> ∆rG' forward coupling for R_ATPHs  (cytosol)

2152. forward use variable for SARCOX
   1000 flux forward coupling for R_SARCOX -> 1000 ∆rG' forward coupling for R_SARCOX  (cytosol)

2153. transformed Gibbs energy of reaction for SARCOX
   ∆rG' for R_SARCOX <-> ∆rG' forward coupling for R_SARCOX  (cytosol)

2154. forward use variable for GTPHs
   1000 flux forward coupling for R_GTPHs -> 1000 ∆rG' forward coupling for R_GTPHs  (cytosol)

2155. transformed Gibbs energy of reaction for GTPHs
   ∆rG' for R_GTPHs <-> ∆rG' forward coupling for R_GTPHs  (cytosol)

2156. forward use variable for MN6PP
   1000 flux forward coupling for R_MN6PP -> 1000 ∆rG' forward coupling for R_MN6PP  (cytosol)

2157. transformed Gibbs energy of reaction for MN6PP
   ∆rG' for R_MN6PP <-> ∆rG' forward coupling for R_MN6PP  (cytosol)

2158. reverse use variable for NH4tpp
   1000 flux reverse coupling for R_NH4tpp -> 1000 ∆rG' reverse coupling for R_NH4tpp + simultaneous use for R_NH4tpp  (cytosol)

2159. transformed Gibbs energy of reaction for NH4tpp
   ∆rG' for R_NH4tpp + ∆rG' reverse coupling for R_NH4tpp <-> ∆rG' forward coupling for R_NH4tpp  (cytosol)

2160. forward use variable for NH4tpp
   1000 flux forward coupling for R_NH4tpp -> 1000 ∆rG' forward coupling for R_NH4tpp + simultaneous use for R_NH4tpp  (cytosol)

2161. forward use variable for 3KGK
   1000 flux forward coupling for R_3KGK -> 1000 ∆rG' forward coupling for R_3KGK  (cytosol)

2162. transformed Gibbs energy of reaction for 3KGK
   ∆rG' for R_3KGK <-> ∆rG' forward coupling for R_3KGK  (cytosol)

2163. reverse use variable for METtex
   1000 flux reverse coupling for R_METtex -> 1000 ∆rG' reverse coupling for R_METtex + simultaneous use for R_METtex  (cytosol)

2164. transformed Gibbs energy of reaction for METtex
   ∆rG' for R_METtex + ∆rG' reverse coupling for R_METtex <-> ∆rG' forward coupling for R_METtex  (cytosol)

2165. forward use variable for METtex
   1000 flux forward coupling for R_METtex -> 1000 ∆rG' forward coupling for R_METtex + simultaneous use for R_METtex  (cytosol)

2166. forward use variable for F6PP
   1000 flux forward coupling for R_F6PP -> 1000 ∆rG' forward coupling for R_F6PP  (cytosol)

2167. transformed Gibbs energy of reaction for F6PP
   ∆rG' for R_F6PP <-> ∆rG' forward coupling for R_F6PP  (cytosol)

2168. forward use variable for NMNPtpp
   1000 flux forward coupling for R_NMNPtpp -> 1000 ∆rG' forward coupling for R_NMNPtpp  (cytosol)

2169. transformed Gibbs energy of reaction for NMNPtpp
   ∆rG' for R_NMNPtpp <-> ∆rG' forward coupling for R_NMNPtpp  (cytosol)

2170. reverse use variable for NO2t2rpp
   1000 flux reverse coupling for R_NO2t2rpp -> 1000 ∆rG' reverse coupling for R_NO2t2rpp + simultaneous use for R_NO2t2rpp  (cytosol)

2171. transformed Gibbs energy of reaction for NO2t2rpp
   ∆rG' for R_NO2t2rpp + ∆rG' reverse coupling for R_NO2t2rpp <-> ∆rG' forward coupling for R_NO2t2rpp  (cytosol)

2172. forward use variable for NO2t2rpp
   1000 flux forward coupling for R_NO2t2rpp -> 1000 ∆rG' forward coupling for R_NO2t2rpp + simultaneous use for R_NO2t2rpp  (cytosol)

2173. forward use variable for NO3t7pp
   1000 flux forward coupling for R_NO3t7pp -> 1000 ∆rG' forward coupling for R_NO3t7pp  (cytosol)

2174. transformed Gibbs energy of reaction for NO3t7pp
   ∆rG' for R_NO3t7pp <-> ∆rG' forward coupling for R_NO3t7pp  (cytosol)

2175. forward use variable for ORNabcpp
   1000 flux forward coupling for R_ORNabcpp -> 1000 ∆rG' forward coupling for R_ORNabcpp  (cytosol)

2176. transformed Gibbs energy of reaction for ORNabcpp
   ∆rG' for R_ORNabcpp <-> ∆rG' forward coupling for R_ORNabcpp  (cytosol)

2177. forward use variable for PIuabcpp
   1000 flux forward coupling for R_PIuabcpp -> 1000 ∆rG' forward coupling for R_PIuabcpp  (cytosol)

2178. transformed Gibbs energy of reaction for PIuabcpp
   ∆rG' for R_PIuabcpp <-> ∆rG' forward coupling for R_PIuabcpp  (cytosol)

2179. reverse use variable for FRULYSDG
   1000 flux reverse coupling for R_FRULYSDG -> 1000 ∆rG' reverse coupling for R_FRULYSDG + simultaneous use for R_FRULYSDG  (cytosol)

2180. transformed Gibbs energy of reaction for FRULYSDG
   ∆rG' for R_FRULYSDG + ∆rG' reverse coupling for R_FRULYSDG <-> ∆rG' forward coupling for R_FRULYSDG  (cytosol)

2181. forward use variable for FRULYSDG
   1000 flux forward coupling for R_FRULYSDG -> 1000 ∆rG' forward coupling for R_FRULYSDG + simultaneous use for R_FRULYSDG  (cytosol)

2182. forward use variable for METDabcpp
   1000 flux forward coupling for R_METDabcpp -> 1000 ∆rG' forward coupling for R_METDabcpp  (cytosol)

2183. transformed Gibbs energy of reaction for METDabcpp
   ∆rG' for R_METDabcpp <-> ∆rG' forward coupling for R_METDabcpp  (cytosol)

2184. forward use variable for GDPMNH
   1000 flux forward coupling for R_GDPMNH -> 1000 ∆rG' forward coupling for R_GDPMNH  (cytosol)

2185. transformed Gibbs energy of reaction for GDPMNH
   ∆rG' for R_GDPMNH <-> ∆rG' forward coupling for R_GDPMNH  (cytosol)

2186. forward use variable for FACOAL60t2pp
   1000 flux forward coupling for R_FACOAL60t2pp -> 1000 ∆rG' forward coupling for R_FACOAL60t2pp  (cytosol)

2187. transformed Gibbs energy of reaction for FACOAL60t2pp
   ∆rG' for R_FACOAL60t2pp <-> ∆rG' forward coupling for R_FACOAL60t2pp  (cytosol)

2188. reverse use variable for IDONt2rpp
   1000 flux reverse coupling for R_IDONt2rpp -> 1000 ∆rG' reverse coupling for R_IDONt2rpp + simultaneous use for R_IDONt2rpp  (cytosol)

2189. transformed Gibbs energy of reaction for IDONt2rpp
   ∆rG' for R_IDONt2rpp + ∆rG' reverse coupling for R_IDONt2rpp <-> ∆rG' forward coupling for R_IDONt2rpp  (cytosol)

2190. forward use variable for IDONt2rpp
   1000 flux forward coupling for R_IDONt2rpp -> 1000 ∆rG' forward coupling for R_IDONt2rpp + simultaneous use for R_IDONt2rpp  (cytosol)

2191. forward use variable for ILEabcpp
   1000 flux forward coupling for R_ILEabcpp -> 1000 ∆rG' forward coupling for R_ILEabcpp  (cytosol)

2192. transformed Gibbs energy of reaction for ILEabcpp
   ∆rG' for R_ILEabcpp <-> ∆rG' forward coupling for R_ILEabcpp  (cytosol)

2193. forward use variable for INDOLEt2pp
   1000 flux forward coupling for R_INDOLEt2pp -> 1000 ∆rG' forward coupling for R_INDOLEt2pp  (cytosol)

2194. transformed Gibbs energy of reaction for INDOLEt2pp
   ∆rG' for R_INDOLEt2pp <-> ∆rG' forward coupling for R_INDOLEt2pp  (cytosol)

2195. forward use variable for INSt2pp
   1000 flux forward coupling for R_INSt2pp -> 1000 ∆rG' forward coupling for R_INSt2pp  (cytosol)

2196. transformed Gibbs energy of reaction for INSt2pp
   ∆rG' for R_INSt2pp <-> ∆rG' forward coupling for R_INSt2pp  (cytosol)

2197. forward use variable for PROabcpp
   1000 flux forward coupling for R_PROabcpp -> 1000 ∆rG' forward coupling for R_PROabcpp  (cytosol)

2198. transformed Gibbs energy of reaction for PROabcpp
   ∆rG' for R_PROabcpp <-> ∆rG' forward coupling for R_PROabcpp  (cytosol)

2199. reverse use variable for PROt2rpp
   1000 flux reverse coupling for R_PROt2rpp -> 1000 ∆rG' reverse coupling for R_PROt2rpp + simultaneous use for R_PROt2rpp  (cytosol)

2200. transformed Gibbs energy of reaction for PROt2rpp
   ∆rG' for R_PROt2rpp + ∆rG' reverse coupling for R_PROt2rpp <-> ∆rG' forward coupling for R_PROt2rpp  (cytosol)

2201. forward use variable for PROt2rpp
   1000 flux forward coupling for R_PROt2rpp -> 1000 ∆rG' forward coupling for R_PROt2rpp + simultaneous use for R_PROt2rpp  (cytosol)

2202. reverse use variable for MNLtex
   1000 flux reverse coupling for R_MNLtex -> 1000 ∆rG' reverse coupling for R_MNLtex + simultaneous use for R_MNLtex  (cytosol)

2203. transformed Gibbs energy of reaction for MNLtex
   ∆rG' for R_MNLtex + ∆rG' reverse coupling for R_MNLtex <-> ∆rG' forward coupling for R_MNLtex  (cytosol)

2204. forward use variable for MNLtex
   1000 flux forward coupling for R_MNLtex -> 1000 ∆rG' forward coupling for R_MNLtex + simultaneous use for R_MNLtex  (cytosol)

2205. forward use variable for PTRCabcpp
   1000 flux forward coupling for R_PTRCabcpp -> 1000 ∆rG' forward coupling for R_PTRCabcpp  (cytosol)

2206. transformed Gibbs energy of reaction for PTRCabcpp
   ∆rG' for R_PTRCabcpp <-> ∆rG' forward coupling for R_PTRCabcpp  (cytosol)

2207. forward use variable for LYXt2pp
   1000 flux forward coupling for R_LYXt2pp -> 1000 ∆rG' forward coupling for R_LYXt2pp  (cytosol)

2208. transformed Gibbs energy of reaction for LYXt2pp
   ∆rG' for R_LYXt2pp <-> ∆rG' forward coupling for R_LYXt2pp  (cytosol)

2209. forward use variable for GDPDPK
   1000 flux forward coupling for R_GDPDPK -> 1000 ∆rG' forward coupling for R_GDPDPK  (cytosol)

2210. transformed Gibbs energy of reaction for GDPDPK
   ∆rG' for R_GDPDPK <-> ∆rG' forward coupling for R_GDPDPK  (cytosol)

2211. forward use variable for OCDCAtexi
   1000 flux forward coupling for R_OCDCAtexi -> 1000 ∆rG' forward coupling for R_OCDCAtexi  (cytosol)

2212. forward use variable for OCDCEAtexi
   1000 flux forward coupling for R_OCDCEAtexi -> 1000 ∆rG' forward coupling for R_OCDCEAtexi  (cytosol)

2213. forward use variable for ASNNpp
   1000 flux forward coupling for R_ASNNpp -> 1000 ∆rG' forward coupling for R_ASNNpp  (cytosol)

2214. transformed Gibbs energy of reaction for ASNNpp
   ∆rG' for R_ASNNpp <-> ∆rG' forward coupling for R_ASNNpp  (cytosol)

2215. forward use variable for GLUNpp
   1000 flux forward coupling for R_GLUNpp -> 1000 ∆rG' forward coupling for R_GLUNpp  (cytosol)

2216. transformed Gibbs energy of reaction for GLUNpp
   ∆rG' for R_GLUNpp <-> ∆rG' forward coupling for R_GLUNpp  (cytosol)

2217. reverse use variable for G6Ptex
   1000 flux reverse coupling for R_G6Ptex -> 1000 ∆rG' reverse coupling for R_G6Ptex + simultaneous use for R_G6Ptex  (cytosol)

2218. transformed Gibbs energy of reaction for G6Ptex
   ∆rG' for R_G6Ptex + ∆rG' reverse coupling for R_G6Ptex <-> ∆rG' forward coupling for R_G6Ptex  (cytosol)

2219. forward use variable for G6Ptex
   1000 flux forward coupling for R_G6Ptex -> 1000 ∆rG' forward coupling for R_G6Ptex + simultaneous use for R_G6Ptex  (cytosol)

2220. forward use variable for NTD12
   1000 flux forward coupling for R_NTD12 -> 1000 ∆rG' forward coupling for R_NTD12  (cytosol)

2221. transformed Gibbs energy of reaction for NTD12
   ∆rG' for R_NTD12 <-> ∆rG' forward coupling for R_NTD12  (cytosol)

2222. forward use variable for NTD10pp
   1000 flux forward coupling for R_NTD10pp -> 1000 ∆rG' forward coupling for R_NTD10pp  (cytosol)

2223. transformed Gibbs energy of reaction for NTD10pp
   ∆rG' for R_NTD10pp <-> ∆rG' forward coupling for R_NTD10pp  (cytosol)

2224. forward use variable for NTD1pp
   1000 flux forward coupling for R_NTD1pp -> 1000 ∆rG' forward coupling for R_NTD1pp  (cytosol)

2225. transformed Gibbs energy of reaction for NTD1pp
   ∆rG' for R_NTD1pp <-> ∆rG' forward coupling for R_NTD1pp  (cytosol)